Methionine Biosynthesis in an organism or community that the file does not name
Subsystem of TBhypometabat3765Balanced (celawson87/reverseEcology), a genome-scale metabolic model of an organism or community that the file does not name. It holds 4 reactions and 4 genes.

1. Acetyl-CoA:L-homoserine O-acetyltransferase (rxn01303), EC 2.3.1.31
   L-Homoserine + Acetyl-CoA → CoA + O-Acetyl-L-homoserine  (cytoplasm)
   Genes: kb|g.250091.CDS.1144

2. O-Succinyl-L-homoserine succinate-lyase (adding cysteine) (rxn05957), EC 2.5.1.48, 4.2.99.9, 2.5.1.-
   H2S + O-Succinyl-L-homoserine → Homocysteine + H+ + Succinate  (cytoplasm)
   Genes: kb|g.250091.CDS.1143

3. S-Adenosyl-L-methionine:L-homocysteine S-methyltransferase (rxn00452), EC 2.1.1.10
   Homocysteine + S-Adenosyl-L-methionine → H+ + L-Methionine + S-Adenosyl-homocysteine  (cytoplasm)
   Genes: kb|g.250091.CDS.582

4. ATP:L-methione S-adenosyltransferase (rxn00126), EC 2.5.1.6
   L-Methionine + H2O + ATP → PPi + Phosphate + S-Adenosyl-L-methionine  (cytoplasm)
   Genes: kb|g.250091.CDS.215